A KEGG organism pathway
Organism: Bacillus sp. BD59S (Prokaryotes > Bacteria > Bacilli > Bacillus)
Genes are placed on KEGG's reference pathway by orthology. The organism may not use every step.
Only part of this genome's gene assignments is listed here.

Reactions
- (2R)-3-Sulfolactate <=> 3-Sulfopyruvate. (2R)-3-Sulfolactate + NAD+ <=> 3-Sulfopyruvate + NADH + H+ (R07136, EC 1.1.1.37). Catalysed by malate dehydrogenase: mdh (EKQ63_24425).

The pathway described above: Sulfoquinovose metabolism - Bacillus sp. BD59S
KEGG pathway babd00566
